Naphthalene degradation in Lactobacillus crispatus
Subsystem of Lactobacillus crispatus JV-V01 (Tjmoutinho/Lactobacillus), a genome-scale metabolic model of Lactobacillus crispatus. It holds 7 reactions and 6 genes.
The model file names no subsystems; reactions are grouped by the subsystem or pathway that their identifiers have in BiGG, VMH, KEGG or MetaCyc, so a group may be only a fragment of its pathway.

1. rxn04723 (rxn04723_c), EC 1.2.1.-
   H2O + NAD + 3-Methylsalicylaldehyde ⇌ NADH + 2 H+ + 3-Methylsalicylate  (cytosol)
   Genes: 491076_._4_._peg_._672

2. (2-naphthyl)methanol:NAD+ oxidoreductase (rxn04736_c), EC 1.1.1.1
   NAD + (2-Naphthyl)methanol ⇌ NADH + H+ + 2-Naphthaldehyde  (cytosol)
   Genes: 491076_._4_._peg_._1839 or 491076_._4_._peg_._1840 or 491076_._4_._peg_._1841 or 491076_._4_._peg_._408 or 491076_._4_._peg_._426

3. rxn04737 (rxn04737_c), EC 1.2.1.-
   H2O + NAD + 2-Naphthaldehyde ⇌ NADH + 2 H+ + 2-Naphthoic acid  (cytosol)
   Genes: 491076_._4_._peg_._672

4. salicylaldehyde:NAD+ oxidoreductase (rxn02107_c), EC 1.2.1.-, 1.2.1.65
   H2O + NAD + Salicylaldehyde ⇌ NADH + 2 H+ + SALC  (cytosol)
   Genes: 491076_._4_._peg_._672

5. 1-hydroxymethylnaphthalene:NAD+ oxidoreductase (rxn04726_c), EC 1.1.1.1
   NAD + 1-Naphthalenemethanol ⇌ NADH + H+ + 1-Naphthaldehyde  (cytosol)
   Genes: 491076_._4_._peg_._1839 or 491076_._4_._peg_._1840 or 491076_._4_._peg_._1841 or 491076_._4_._peg_._408 or 491076_._4_._peg_._426

6. rxn04727 (rxn04727_c), EC 1.2.1.-
   H2O + NAD + 1-Naphthaldehyde ⇌ NADH + 2 H+ + 1-Naphthoic acid  (cytosol)
   Genes: 491076_._4_._peg_._672

7. rxn04744 (rxn04744_c), EC 1.2.1.-
   H2O + NAD + 4-Hydroxymethylsalicylaldehyde ⇌ NADH + 2 H+ + 4-Hydroxymethylsalicylate  (cytosol)
   Genes: 491076_._4_._peg_._672